AGORA2 Bacillus cereus F: N-glycan degradation
Organism: Bacillus cereus F
3 reactions and 3 genes.

1. CMP-N-acetylneuraminate:alpha-N-acetylneuraminyl-2,3-beta-D-galactoside alpha-2,8-N-acetylneuraminyltransferase (ANANBGANANT)
   CMP-N-acetyl-beta-neuraminate(2-) + alpha-N-acetylneuraminosyl-(2->3)-beta-D-galactosyl-(1->4)-beta-D-glucosylceramide(1-) <=> CMP + GD3 + H+  (cytosol)
   Genes: MW1_RS20690

2. CMP-N-acetylneuraminate:alpha-N-acetylneuraminyl-2,3-beta-D-galactoside alpha-2,8-N-acetylneuraminyltransferase (ANANGAANT)
   alpha-N-Acetylneuraminyl-2,3-beta-D-galactosyl-R + CMP-N-acetyl-beta-neuraminate(2-) <=> alpha-N-Acetylneuraminyl-2,8-alpha-N-acetylneuraminyl-2,3-beta-D- galactosyl-R + CMP + H+  (cytosol)
   Genes: MW1_RS20690

3. D-Galactosyl-N-acetyl-D-galactosaminyl-(N-acetylneuraminyl)-D- galactosyl-D-glucosylceramide galactohydrolase (GAGDGGCGH)
   ganglioside GM1 + H2O <=> N-Acetyl-D-galactosaminyl-1,4-beta-N-acetylneuraminyl-2,3-alpha-D- galactosyl-1,4-beta-D-glucosylceramide + D-Galactose  (cytosol)
   Genes: MW1_RS01425 or MW1_RS01455

Genes: MW1_RS20690, MW1_RS01425, MW1_RS01455